One subsystem of RU47_model (JuanJ092/RU47-modelos), a genome-scale metabolic model of an organism or community that the file does not name: 111 reactions and 25 genes.
The model file names no subsystems; reactions are grouped by the subsystem or pathway that their identifiers have in BiGG, VMH, KEGG or MetaCyc, so a group may be only a fragment of its pathway.

reaction | equation | compartment | EC | gene rule | PMID
2 acyl acyl carrier protein glycerophospho glycerol acyltransferase  n C160 | 2-Acyl-sn-glycero-3-phosphoglycerol (n-C16:1) + Cis-hexadec-9-enoyl-[acyl-carrier protein] (n-C16:1) → Acyl carrier protein + Phosphatidylglycerol (dihexadec-9-enoyl, n-C16:1) | cytosol | - | WP_090453940.1 | -
2 acyl acyl carrier protein glycerophospho glycerol acyltransferase  n C160 | 2-Acyl-sn-glycero-3-phosphoethanolamine (n-C16:1) + Cis-hexadec-9-enoyl-[acyl-carrier protein] (n-C16:1) → Acyl carrier protein + Phosphatidylethanolamine (dihexadec-9enoyl, n-C16:1) | cytosol | - | WP_090453940.1 | -
2-acyl-glycerophospho-ethanolamine acyltransferase (n-C16:0) | 2-Acyl-sn-glycero-3-phosphoethanolamine (n-C16:0) + ATP + Hexadecanoate (n-C16:0) → AMP + Phosphatidylethanolamine (dihexadecanoyl, n-C16:0) + Diphosphate | cytosol | 2.3.1.40 | - | -
2-acyl-glycerophospho-ethanolamine acyltransferase (n-C18:0) | 2-Acyl-sn-glycero-3-phosphoethanolamine (n-C18:0) + ATP + Octadecanoate (n-C18:0) → AMP + Phosphatidylethanolamine (dioctadecanoyl, n-C18:0) + Diphosphate | cytosol | 2.3.1.40 | - | -
2-acyl-glycerophospho-ethanolamine acyltransferase (n-C18:1) | 2-Acyl-sn-glycero-3-phosphoethanolamine (n-C18:1) + ATP + Octadecenoate (n-C18:1) → AMP + Phosphatidylethanolamine (dioctadec-11-enoyl, n-C18:1) + Diphosphate | cytosol | - | - | -
2-acyl-glycerophospho-glycerol acyltransferase (n-C16:0) | 2-Acyl-sn-glycero-3-phosphoglycerol (n-C16:0) + ATP + Hexadecanoate (n-C16:0) → AMP + Phosphatidylglycerol (dihexadecanoyl, n-C16:0) + Diphosphate | cytosol | - | - | -
Cardiolipin synthase (n-C16:0) | 2 Phosphatidylglycerol (dihexadecanoyl, n-C16:0) ⇌ Cardiolipin (tetrahexadecanoyl, n-C16:0) + Glycerol | cytosol | - | - | -
CLS | CDP-1,2-dihexadecanoylglycerol + Phosphatidylglycerol (dihexadecanoyl, n-C16:0) ⇌ Cardiolipin (tetrahexadecanoyl, n-C16:0) + CMP + H+ | cytosol | - | - | -
2-acyl-glycerophospho-glycerol acyltransferase (n-C18:0) | 2-Acyl-sn-glycero-3-phosphoglycerol (n-C18:0) + ATP + Octadecanoate (n-C18:0) → AMP + Phosphatidylglycerol (dioctadecanoyl, n-C18:0) + Diphosphate | cytosol | - | - | -
2-acyl-glycerophospho-glycerol acyltransferase (n-C18:1) | 2-Acyl-sn-glycero-3-phosphoglycerol (n-C18:1) + ATP + Octadecenoate (n-C18:1) → AMP + Phosphatidylglycerol (dioctadec-11-enoyl, n-C18:1) + Diphosphate | cytosol | - | - | -
Acyl-(acyl carrier protein):phosphate acyltransferase (C12:0) | Dodecanoyl-ACP (n-C12:0ACP) + H+ + Phosphate → Acyl carrier protein + Dodecanoly-phosphate (n-C12:0) | cytosol | - | WP_003175607.1 or (WP_003175607.1 and WP_079246722.1) | -
Acyl-phosphate:glycerol-3-phosphate acyltransferase (C12:0) | Dodecanoly-phosphate (n-C12:0) + Glycerol 3-phosphate → 1-dodecanoyl-sn-glycerol 3-phosphate + H+ + Phosphate | cytosol | - | WP_057713064.1 | -
1-tetradecanoyl-sn-glycerol 3-phosphate O-acyltransferase (n-C12:0) | 1-dodecanoyl-sn-glycerol 3-phosphate + Dodecanoyl-ACP (n-C12:0ACP) → Acyl carrier protein + 1,2-didodecanoyl-sn-glycerol 3-phosphate | cytosol | 2.3.1.51 | WP_057712312.1 or WP_057712652.1 or WP_057715729.1 | -
CDP-diacylglycerol synthetase (n-C12:0) | CTP + H+ + 1,2-didodecanoyl-sn-glycerol 3-phosphate → CDP-1,2-didodecanoylglycerol + Diphosphate | cytosol | 2.7.7.41 | WP_090453384.1 | -
Phosphatidylglycerol synthase (n-C12:0) | CDP-1,2-didodecanoylglycerol + Glycerol 3-phosphate → CMP + H+ + Phosphatidylglycerophosphate (didodecanoyl, n-C12:0) | cytosol | 2.7.8.5 | WP_057714620.1 | -
Phosphatidylglycerol phosphate phosphatase (n-C14:0) | H2O + Phosphatidylglycerophosphate (didodecanoyl, n-C12:0) → Phosphatidylglycerol (didodecanoyl, n-C12:0) + Phosphate | cytosol | 3.1.3.27 | WP_007970166.1 | -
Phosphatidylserine syntase (n-C12:0) | CDP-1,2-didodecanoylglycerol + L-Serine → CMP + H+ + Phosphatidylserine (didodecanoyl, n-C12:0) | cytosol | 2.7.8.8 | WP_007971084.1 or WP_090455075.1 | -
Phosphatidylserine decarboxylase (n-C12:0) | H+ + Phosphatidylserine (didodecanoyl, n-C12:0) → CO2 + Phosphatidylethanolamine (didodecanoyl, n-C12:0) | cytosol | 4.1.1.65 | WP_008048034.1 | -
Acyl-(acyl carrier protein):phosphate acyltransferase (C14:1) | H+ + Phosphate + Cis-tetradec-7-enoyl-[acyl-carrier protein] (n-C14:1) → Acyl carrier protein + Tetradecanoyl-phosphate (n-C14:1) | cytosol | - | WP_003175607.1 or (WP_003175607.1 and WP_079246722.1) | -
Acyl-phosphate:glycerol-3-phosphate acyltransferase (C14:1) | Glycerol 3-phosphate + Tetradecanoyl-phosphate (n-C14:1) → 1-tetradec-7-enoyl-sn-glycerol 3-phosphate + H+ + Phosphate | cytosol | - | WP_057713064.1 | -
1-tetradec-7-enoyl-sn-glycerol 3-phosphate O-acyltransferase (n-C14:1) | 1-tetradec-7-enoyl-sn-glycerol 3-phosphate + Cis-tetradec-7-enoyl-[acyl-carrier protein] (n-C14:1) → Acyl carrier protein + 1,2-ditetradec-7-enoyl-sn-glycerol 3-phosphate | cytosol | 2.3.1.51 | WP_057712312.1 or WP_057712652.1 or WP_057715729.1 | -
CDP-diacylglycerol synthetase (n-C14:1) | CTP + H+ + 1,2-ditetradec-7-enoyl-sn-glycerol 3-phosphate → CDP-1,2-ditetradec-7-enoylglycerol + Diphosphate | cytosol | 2.7.7.41 | WP_090453384.1 | -
Phosphatidylglycerol synthase (n-C14:1) | CDP-1,2-ditetradec-7-enoylglycerol + Glycerol 3-phosphate → CMP + H+ + Phosphatidylglycerophosphate (ditetradec-7-enoyl, n-C14:1) | cytosol | - | WP_057714620.1 | -
Phosphatidylglycerol phosphate phosphatase (n-C14:1) | H2O + Phosphatidylglycerophosphate (ditetradec-7-enoyl, n-C14:1) → Phosphatidylglycerol (ditetradec-7-enoyl, n-C14:1) + Phosphate | cytosol | - | WP_007970166.1 | -
Phosphatidylserine syntase (n-C14:1) | CDP-1,2-ditetradec-7-enoylglycerol + L-Serine → CMP + H+ + Phosphatidylserine (ditetradec-7-enoyl, n-C14:1) | cytosol | - | WP_007971084.1 or WP_090455075.1 | -
Phosphatidylserine decarboxylase (n-C14:1) | H+ + Phosphatidylserine (ditetradec-7-enoyl, n-C14:1) → CO2 + Phosphatidylethanolamine (ditetradec-7-enoyl, n-C14:1) | cytosol | - | WP_008048034.1 | -
Acyl-(acyl carrier protein):phosphate acyltransferase (C16:1) | H+ + Cis-hexadec-9-enoyl-[acyl-carrier protein] (n-C16:1) + Phosphate → Acyl carrier protein + Hexadecanoyl-phosphate (n-C16:1) | cytosol | - | WP_003175607.1 or (WP_003175607.1 and WP_079246722.1) | -
Acyl-phosphate:glycerol-3-phosphate acyltransferase (C16:1) | Glycerol 3-phosphate + Hexadecanoyl-phosphate (n-C16:1) → 1-hexadec-9-enoyl-sn-glycerol 3-phosphate + H+ + Phosphate | cytosol | - | WP_057713064.1 | -
1-hexadec-7-enoyl-sn-glycerol 3-phosphate O-acyltransferase (n-C16:1) | 1-hexadec-9-enoyl-sn-glycerol 3-phosphate + Cis-hexadec-9-enoyl-[acyl-carrier protein] (n-C16:1) → Acyl carrier protein + 1,2-dihexadec-9-enoyl-sn-glycerol 3-phosphate | cytosol | 2.3.1.51 | WP_057712312.1 or WP_057712652.1 or WP_057715729.1 | -
CDP-diacylglycerol synthetase (n-C16:1) | CTP + H+ + 1,2-dihexadec-9-enoyl-sn-glycerol 3-phosphate → CDP-1,2-dihexadec-9-enoylglycerol + Diphosphate | cytosol | 2.7.7.41 | WP_090453384.1 | -
Phosphatidylglycerol synthase (n-C16:1) | CDP-1,2-dihexadec-9-enoylglycerol + Glycerol 3-phosphate → CMP + H+ + Phosphatidylglycerophosphate (dihexadec-9-enoyl, n-C16:1) | cytosol | 2.7.8.5 | WP_057714620.1 | -
Phosphatidylglycerol phosphate phosphatase (n-C16:1) | H2O + Phosphatidylglycerophosphate (dihexadec-9-enoyl, n-C16:1) → Phosphatidylglycerol (dihexadec-9-enoyl, n-C16:1) + Phosphate | cytosol | 3.1.3.27 | WP_007970166.1 | -
Phosphatidylserine syntase (n-C16:1) | CDP-1,2-dihexadec-9-enoylglycerol + L-Serine → CMP + H+ + Phosphatidylserine (dihexadec-9-enoyl, n-C16:1) | cytosol | 2.7.8.8 | WP_007971084.1 or WP_090455075.1 | -
Phosphatidylserine decarboxylase (n-C16:1) | H+ + Phosphatidylserine (dihexadec-9-enoyl, n-C16:1) → CO2 + Phosphatidylethanolamine (dihexadec-9enoyl, n-C16:1) | cytosol | 4.1.1.65 | WP_008048034.1 | -
Diacylglycerol kinase (n-C12:0) | 1,2-Diacyl-sn-glycerol (didodecanoyl, n-C12:0) + ATP → ADP + H+ + 1,2-didodecanoyl-sn-glycerol 3-phosphate | cytosol | - | WP_057716147.1 | -
Diacylglycerol kinase (n-C14:0) | 1,2-Diacyl-sn-glycerol (ditetradecanoyl, n-C14:0) + ATP → ADP + H+ + 1,2-ditetradecanoyl-sn-glycerol 3-phosphate | cytosol | - | WP_057716147.1 | -
CDP-diacylglycerol synthetase (n-C14:0) | CTP + H+ + 1,2-ditetradecanoyl-sn-glycerol 3-phosphate → CDP-1,2-ditetradecanoylglycerol + Diphosphate | cytosol | 2.7.7.41 | WP_090453384.1 | -
Phosphatidylglycerol synthase (n-C14:0) | CDP-1,2-ditetradecanoylglycerol + Glycerol 3-phosphate → CMP + H+ + Phosphatidylglycerophosphate (ditetradecanoyl, n-C14:0) | cytosol | - | WP_057714620.1 | -
Phosphatidylglycerol phosphate phosphatase (n-C14:0) | H2O + Phosphatidylglycerophosphate (ditetradecanoyl, n-C14:0) → Phosphatidylglycerol (ditetradecanoyl, n-C14:0) + Phosphate | cytosol | - | WP_007970166.1 | -
Diacylglycerol kinase (n-C14:1) | 1,2-Diacyl-sn-glycerol (ditetradec-7-enoyl, n-C14:1) + ATP → ADP + H+ + 1,2-ditetradec-7-enoyl-sn-glycerol 3-phosphate | cytosol | - | WP_057716147.1 | -
Diacylglycerol kinase (n-C16:0) | 1,2-Diacyl-sn-glycerol (dihexadecanoyl, n-C16:0) + ATP → ADP + H+ + 1,2-dihexadecanoyl-sn-glycerol 3-phosphate | cytosol | 2.7.1.107 | WP_057716147.1 or WP_090457034.1 | -
CDP-diacylglycerol synthetase (n-C16:0) | CTP + H+ + 1,2-dihexadecanoyl-sn-glycerol 3-phosphate → CDP-1,2-dihexadecanoylglycerol + Diphosphate | cytosol | 2.7.7.41 | WP_090453384.1 | -
Phosphatidylglycerol synthase (n-C16:0) | CDP-1,2-dihexadecanoylglycerol + Glycerol 3-phosphate → CMP + H+ + Phosphatidylglycerophosphate (dihexadecanoyl, n-C16:0) | cytosol | 2.7.8.5 | WP_057714620.1 | -
Phosphatidylglycerol phosphate phosphatase (n-C16:0) | H2O + Phosphatidylglycerophosphate (dihexadecanoyl, n-C16:0) → Phosphatidylglycerol (dihexadecanoyl, n-C16:0) + Phosphate | cytosol | 3.1.3.27 | WP_007970166.1 | -
Diacylglycerol kinase (n-C16:1) | 1,2-Diacyl-sn-glycerol (dihexadec-9-enoyl, n-C16:1) + ATP → ADP + H+ + 1,2-dihexadec-9-enoyl-sn-glycerol 3-phosphate | cytosol | - | WP_057716147.1 | -
Diacylglycerol kinase (n-C18:0) | 1,2-Diacyl-sn-glycerol (dioctadecanoyl, n-C18:0) + ATP → ADP + H+ + 1,2-dioctadecanoyl-sn-glycerol 3-phosphate | cytosol | - | WP_057716147.1 | -
CDP-diacylglycerol synthetase (n-C18:0) | CTP + H+ + 1,2-dioctadecanoyl-sn-glycerol 3-phosphate → CDP-1,2-dioctadecanoylglycerol + Diphosphate | cytosol | 2.7.7.41 | WP_090453384.1 | -
Phosphatidylglycerol synthase (n-C18:0) | CDP-1,2-dioctadecanoylglycerol + Glycerol 3-phosphate → CMP + H+ + Phosphatidylglycerophosphate (dioctadecanoyl, n-C18:0) | cytosol | 2.7.8.5 | WP_057714620.1 | -
Phosphatidylglycerol phosphate phosphatase (n-C18:0) | H2O + Phosphatidylglycerophosphate (dioctadecanoyl, n-C18:0) → Phosphatidylglycerol (dioctadecanoyl, n-C18:0) + Phosphate | cytosol | 3.1.3.27 | WP_007970166.1 | -
Diacylglycerol kinase (n-C18:1) | 1,2-Diacyl-sn-glycerol (dioctadec-11-enoyl, n-C18:1) + ATP → ADP + H+ + 1,2-dioctadec-11-enoyl-sn-glycerol 3-phosphate | cytosol | - | WP_057716147.1 | -
CDP-diacylglycerol synthetase (n-C18:1) | CTP + H+ + 1,2-dioctadec-11-enoyl-sn-glycerol 3-phosphate → CDP-1,2-dioctadec-11-enoylglycerol + Diphosphate | cytosol | 2.7.7.41 | WP_090453384.1 | -
Phosphatidylglycerol synthase (n-C18:1) | CDP-1,2-dioctadec-11-enoylglycerol + Glycerol 3-phosphate → CMP + H+ + Phosphatidylglycerophosphate (dioctadec-11-enoyl, n-C18:1) | cytosol | 2.7.8.5 | WP_057714620.1 | -
Phosphatidylglycerol phosphate phosphatase (n-C18:1) | H2O + Phosphatidylglycerophosphate (dioctadec-11-enoyl, n-C18:1) → Phosphatidylglycerol (dioctadec-11-enoyl, n-C18:1) + Phosphate | cytosol | 3.1.3.27 | WP_007970166.1 | -
Glycerophosphodiester phosphodiesterase (Glycerophosphocholine) | Sn-Glycero-3-phosphocholine + H2O → Choline + Glycerol 3-phosphate + H+ | cytosol | 3.1.4.2, 3.1.4.46 | WP_090457365.1 | -
Choline kinase | ATP + Choline → ADP + Choline phosphate + H+ | cytosol | 2.7.1.32 | - | -
Choline phosphate phosphatase | Choline phosphate + H2O → Choline + Phosphate | cytosol | 3.1.3.75 | WP_090451974.1 | -
Glycerol-3-phosphate acyltransferase (C12:0) | Dodecanoyl-ACP (n-C12:0ACP) + Glycerol 3-phosphate → 1-dodecanoyl-sn-glycerol 3-phosphate + Acyl carrier protein | cytosol | 2.3.1.15 | WP_003175607.1 or WP_090453366.1 | -
Glycerol-3-phosphate acyltransferase (C14:1) | Glycerol 3-phosphate + Cis-tetradec-7-enoyl-[acyl-carrier protein] (n-C14:1) → 1-tetradec-7-enoyl-sn-glycerol 3-phosphate + Acyl carrier protein | cytosol | 2.3.1.15 | WP_003175607.1 or WP_090453366.1 | -
Glycerol-3-phosphate acyltransferase (C16:1) | Glycerol 3-phosphate + Cis-hexadec-9-enoyl-[acyl-carrier protein] (n-C16:1) → 1-hexadec-9-enoyl-sn-glycerol 3-phosphate + Acyl carrier protein | cytosol | 2.3.1.15 | WP_003175607.1 or WP_090453366.1 or WP_090456218.1 | -
Glycerol 3 phosphate dehydrogenase  NAD | Dihydroxyacetone phosphate + H+ + NADH ⇌ Glycerol 3-phosphate + NAD+ | cytosol | 1.1.1.8, 1.1.1.94 | WP_090456457.1 | -
Glycerol 3 phosphate dehydrogenase  menaquinone 7 | Glycerol 3-phosphate + Menaquinone 7 → Dihydroxyacetone phosphate + Menaquinol 7 | cytosol | - | WP_090452998.1 | -
Glycerophosphodiester phosphodiesterase (Glycerophosphoinositol) | Sn-Glycero-3-phospho-1-inositol + H2O → Glycerol 3-phosphate + H+ + Myo-Inositol | cytosol | 3.1.4.44 | WP_090457365.1 | -
Lysophospholipase L2 (2-acylglycerophosphoethanolamine, n-C16:1) | 2-Acyl-sn-glycero-3-phosphoethanolamine (n-C16:1) + H2O → Sn-Glycero-3-phosphoethanolamine + H+ + Hexadecenoate (n-C16:1) | cytosol | - | - | -
Glycerophosphodiester phosphodiesterase (Glycerophosphoethanolamine) | Sn-Glycero-3-phosphoethanolamine + H2O → Ethanolamine + Glycerol 3-phosphate + H+ | cytosol | 3.1.4.2, 3.1.4.46 | WP_090454114.1 or WP_090457365.1 | -
Lysophospholipase L2 (2-acylglycerophosphoglycerol, n-C16:1) | 2-Acyl-sn-glycero-3-phosphoglycerol (n-C16:1) + H2O → Glycerophosphoglycerol + H+ + Hexadecenoate (n-C16:1) | cytosol | - | - | -
Glycerophosphodiester phosphodiesterase (Glycerophosphoglycerol) | Glycerophosphoglycerol + H2O → Glycerol 3-phosphate + Glycerol + H+ | cytosol | 3.1.4.46 | WP_090454114.1 or WP_090457365.1 | -
Phosphatidylglycerol phosphate phosphatase (periplasm, n-C14:0) | H2O + Phosphatidylglycerophosphate (didodecanoyl, n-C12:0) → Phosphatidylglycerol (didodecanoyl, n-C12:0) + Phosphate | periplasm | 3.1.3.27 | WP_007970166.1 | -
Cardiolipin synthase (periplasmic, n-C12:0) | 2 Phosphatidylglycerol (didodecanoyl, n-C12:0) ⇌ Cardiolipin (tetradodecanoyl, n-C12:0) + Glycerol | periplasm | - | WP_090451687.1 or WP_093999533.1 or WP_224795422.1 | -
Cardiolipin hydrolase (periplasm, n-C12:0) | Cardiolipin (tetradodecanoyl, n-C12:0) + H2O → H+ + 1,2-didodecanoyl-sn-glycerol 3-phosphate + Phosphatidylglycerol (didodecanoyl, n-C12:0) | periplasm | - | - | -
Phosphatidate phosphatase (periplasmic, n-C12:0) | H2O + 1,2-didodecanoyl-sn-glycerol 3-phosphate → 1,2-Diacyl-sn-glycerol (didodecanoyl, n-C12:0) + Phosphate | periplasm | - | - | -
Phospholipase A2 (phosphatidate, n-C12:0) (periplasm) | H2O + 1,2-didodecanoyl-sn-glycerol 3-phosphate → 1-dodecanoyl-sn-glycerol 3-phosphate + Dodecanoate (n-C12:0) + H+ | periplasm | 3.1.1.4 | - | -
Lysophospholipase L1 (2-acylglycerophosphotidate, n-C12:0) (periplasm) | 1-dodecanoyl-sn-glycerol 3-phosphate + H2O → Dodecanoate (n-C12:0) + Glycerol 3-phosphate + H+ | periplasm | 3.1.1.5 | - | -
Phospholipase A2 (phosphatidylglycerol, n-C12:0) (periplasm) | H2O + Phosphatidylglycerol (didodecanoyl, n-C12:0) → 1-Acyl-sn-glycero-3-phosphoglycerol (n-C12:0) + Dodecanoate (n-C12:0) + H+ | periplasm | - | - | -
Lysophospholipase L1 (2-acylglycerophosphoglycerol, n-C12:0) (periplasm) | 1-Acyl-sn-glycero-3-phosphoglycerol (n-C12:0) + H2O → Dodecanoate (n-C12:0) + Glycerophosphoglycerol + H+ | periplasm | - | - | -
Cardiolipin synthase (periplasmic, n-C14:0) | 2 Phosphatidylglycerol (ditetradecanoyl, n-C14:0) ⇌ Cardiolipin (tetratetradecanoyl, n-C14:0) + Glycerol | periplasm | - | WP_090451687.1 or WP_093999533.1 or WP_224795422.1 | -
Cardiolipin hydrolase (periplasm, n-C14:0) | Cardiolipin (tetratetradecanoyl, n-C14:0) + H2O → H+ + 1,2-ditetradecanoyl-sn-glycerol 3-phosphate + Phosphatidylglycerol (ditetradecanoyl, n-C14:0) | periplasm | - | - | -
Phosphatidate phosphatase (periplasmic, n-C14:0) | H2O + 1,2-ditetradecanoyl-sn-glycerol 3-phosphate → 1,2-Diacyl-sn-glycerol (ditetradecanoyl, n-C14:0) + Phosphate | periplasm | - | - | -
Cardiolipin synthase (periplasmic, n-C14:1) | 2 Phosphatidylglycerol (ditetradec-7-enoyl, n-C14:1) ⇌ Cardiolipin (tetratetradec-7-enoyl, n-C14:1) + Glycerol | periplasm | - | WP_090451687.1 or WP_093999533.1 or WP_224795422.1 | -
Cardiolipin hydrolase (periplasm, n-C14:1) | Cardiolipin (tetratetradec-7-enoyl, n-C14:1) + H2O → H+ + 1,2-ditetradec-7-enoyl-sn-glycerol 3-phosphate + Phosphatidylglycerol (ditetradec-7-enoyl, n-C14:1) | periplasm | - | - | -
Phosphatidate phosphatase (periplasmic, n-C14:1) | H2O + 1,2-ditetradec-7-enoyl-sn-glycerol 3-phosphate → 1,2-Diacyl-sn-glycerol (ditetradec-7-enoyl, n-C14:1) + Phosphate | periplasm | - | - | -
Cardiolipin synthase (periplasmic, n-C16:0) | 2 Phosphatidylglycerol (dihexadecanoyl, n-C16:0) ⇌ Cardiolipin (tetrahexadecanoyl, n-C16:0) + Glycerol | periplasm | - | WP_090451687.1 or WP_093999533.1 or WP_224795422.1 | -
Cardiolipin hydrolase (periplasm, n-C16:0) | Cardiolipin (tetrahexadecanoyl, n-C16:0) + H2O → H+ + 1,2-dihexadecanoyl-sn-glycerol 3-phosphate + Phosphatidylglycerol (dihexadecanoyl, n-C16:0) | periplasm | - | - | -
Phosphatidate phosphatase (periplasmic, n-C16:0) | H2O + 1,2-dihexadecanoyl-sn-glycerol 3-phosphate → 1,2-Diacyl-sn-glycerol (dihexadecanoyl, n-C16:0) + Phosphate | periplasm | 3.1.3.4 | - | -
Phospholipase A1 (phosphatidylglycerol, n-C16:0) (periplasm) | H2O + Phosphatidylglycerol (dihexadecanoyl, n-C16:0) → 2-Acyl-sn-glycero-3-phosphoglycerol (n-C16:0) + H+ + Hexadecanoate (n-C16:0) | periplasm | - | - | -
Cardiolipin synthase (periplasmic, n-C16:1) | 2 Phosphatidylglycerol (dihexadec-9-enoyl, n-C16:1) ⇌ Cardiolipin (tetrahexadec-9-enoyl, n-C16:1) + Glycerol | periplasm | - | WP_090451687.1 or WP_093999533.1 or WP_224795422.1 | -
Cardiolipin hydrolase (periplasm, n-C16:1) | Cardiolipin (tetrahexadec-9-enoyl, n-C16:1) + H2O → H+ + 1,2-dihexadec-9-enoyl-sn-glycerol 3-phosphate + Phosphatidylglycerol (dihexadec-9-enoyl, n-C16:1) | periplasm | - | - | -
Phosphatidate phosphatase (periplasmic, n-C16:1) | H2O + 1,2-dihexadec-9-enoyl-sn-glycerol 3-phosphate → 1,2-Diacyl-sn-glycerol (dihexadec-9-enoyl, n-C16:1) + Phosphate | periplasm | - | - | -
Phospholipase A1 (phosphatidylglycerol, n-C16:1) (periplasm) | H2O + Phosphatidylglycerol (dihexadec-9-enoyl, n-C16:1) → 2-Acyl-sn-glycero-3-phosphoglycerol (n-C16:1) + H+ + Hexadecenoate (n-C16:1) | periplasm | - | - | -
Cardiolipin synthase (periplasmic, n-C18:0) | 2 Phosphatidylglycerol (dioctadecanoyl, n-C18:0) ⇌ Cardiolipin (tetraoctadecanoyl, n-C18:0) + Glycerol | periplasm | - | WP_090451687.1 or WP_093999533.1 or WP_224795422.1 | -
Cardiolipin hydrolase (periplasm, n-C18:0) | Cardiolipin (tetraoctadecanoyl, n-C18:0) + H2O → H+ + 1,2-dioctadecanoyl-sn-glycerol 3-phosphate + Phosphatidylglycerol (dioctadecanoyl, n-C18:0) | periplasm | - | - | -
Phosphatidate phosphatase (periplasmic, n-C18:0) | H2O + 1,2-dioctadecanoyl-sn-glycerol 3-phosphate → 1,2-Diacyl-sn-glycerol (dioctadecanoyl, n-C18:0) + Phosphate | periplasm | - | - | -
Phospholipase A1 (phosphatidylglycerol, n-C18:0) (periplasm) | H2O + Phosphatidylglycerol (dioctadecanoyl, n-C18:0) → 2-Acyl-sn-glycero-3-phosphoglycerol (n-C18:0) + H+ + Octadecanoate (n-C18:0) | periplasm | - | - | -
Cardiolipin synthase (periplasmic, n-C18:1) | 2 Phosphatidylglycerol (dioctadec-11-enoyl, n-C18:1) ⇌ Cardiolipin (tetraoctadec-11-enoyl, n-C18:1) + Glycerol | periplasm | - | WP_090451687.1 or WP_093999533.1 or WP_224795422.1 | -
Cardiolipin hydrolase (periplasm, n-C18:1) | Cardiolipin (tetraoctadec-11-enoyl, n-C18:1) + H2O → H+ + 1,2-dioctadec-11-enoyl-sn-glycerol 3-phosphate + Phosphatidylglycerol (dioctadec-11-enoyl, n-C18:1) | periplasm | - | - | -
Phosphatidate phosphatase (periplasmic, n-C18:1) | H2O + 1,2-dioctadec-11-enoyl-sn-glycerol 3-phosphate → 1,2-Diacyl-sn-glycerol (dioctadec-11-enoyl, n-C18:1) + Phosphate | periplasm | - | - | -
Phospholipase A1  phosphatidylglycerol  n C181   periplasm | H2O + Phosphatidylglycerol (dioctadec-11-enoyl, n-C18:1) → 2-Acyl-sn-glycero-3-phosphoglycerol (n-C18:1) + H+ + Vaccenic acid | periplasm | - | - | -
Phosphatidylglycerol phosphate phosphatase (periplasm, n-C14:0) | H2O + Phosphatidylglycerophosphate (ditetradecanoyl, n-C14:0) → Phosphatidylglycerol (ditetradecanoyl, n-C14:0) + Phosphate | periplasm | - | WP_007970166.1 | -
Phosphatidylglycerol phosphate phosphatase (periplasm, n-C14:1) | H2O + Phosphatidylglycerophosphate (ditetradec-7-enoyl, n-C14:1) → Phosphatidylglycerol (ditetradec-7-enoyl, n-C14:1) + Phosphate | periplasm | - | WP_007970166.1 | -
Phosphatidylglycerol phosphate phosphatase (periplasm, n-C16:0) | H2O + Phosphatidylglycerophosphate (dihexadecanoyl, n-C16:0) → Phosphatidylglycerol (dihexadecanoyl, n-C16:0) + Phosphate | periplasm | 3.1.3.27 | WP_007970166.1 | -
Phosphatidylglycerol phosphate phosphatase (periplasm, n-C16:1) | H2O + Phosphatidylglycerophosphate (dihexadec-9-enoyl, n-C16:1) → Phosphatidylglycerol (dihexadec-9-enoyl, n-C16:1) + Phosphate | periplasm | 3.1.3.27 | WP_007970166.1 | -
Phosphatidylglycerol phosphate phosphatase (periplasm, n-C18:0) | H2O + Phosphatidylglycerophosphate (dioctadecanoyl, n-C18:0) → Phosphatidylglycerol (dioctadecanoyl, n-C18:0) + Phosphate | periplasm | 3.1.3.27 | WP_007970166.1 | -
Phosphatidylglycerol phosphate phosphatase (periplasm, n-C18:1) | H2O + Phosphatidylglycerophosphate (dioctadec-11-enoyl, n-C18:1) → Phosphatidylglycerol (dioctadec-11-enoyl, n-C18:1) + Phosphate | periplasm | 3.1.3.27 | WP_007970166.1 | -
Phospholipase A1 (phosphatidylethanolamine, n-C16:0) (periplasm) | H2O + Phosphatidylethanolamine (dihexadecanoyl, n-C16:0) → 2-Acyl-sn-glycero-3-phosphoethanolamine (n-C16:0) + H+ + Hexadecanoate (n-C16:0) | periplasm | 3.1.1.32 | - | -
Phospholipase A1 (phosphatidylethanolamine, n-C16:1) (periplasm) | H2O + Phosphatidylethanolamine (dihexadec-9enoyl, n-C16:1) → 2-Acyl-sn-glycero-3-phosphoethanolamine (n-C16:1) + H+ + Hexadecenoate (n-C16:1) | periplasm | - | - | -
Phospholipase A1 (phosphatidylethanolamine, n-C18:0) (periplasm) | H2O + Phosphatidylethanolamine (dioctadecanoyl, n-C18:0) → 2-Acyl-sn-glycero-3-phosphoethanolamine (n-C18:0) + H+ + Octadecanoate (n-C18:0) | periplasm | 3.1.1.32 | - | -
Phospholipase A1 (phosphatidylethanolamine, n-C18:1) (periplasm) | H2O + Phosphatidylethanolamine (dioctadec-11-enoyl, n-C18:1) → 2-Acyl-sn-glycero-3-phosphoethanolamine (n-C18:1) + H+ + Octadecenoate (n-C18:1) | periplasm | - | - | -
Phospholipase A2 (phosphatidylethanolamine, n-C12:0) (periplasm) | H2O + Phosphatidylethanolamine (didodecanoyl, n-C12:0) → 1-Acyl-sn-glycero-3-phosphoethanolamine (n-C12:0) + Dodecanoate (n-C12:0) + H+ | periplasm | - | - | -
Lysophospholipase L1 (2-acylglycerophosphoethanolamine, n-C12:0) (periplasm) | 1-Acyl-sn-glycero-3-phosphoethanolamine (n-C12:0) + H2O → Dodecanoate (n-C12:0) + Sn-Glycero-3-phosphoethanolamine + H+ | periplasm | - | - | -
Glycerophosphodiester phosphodiesterase (Glycerophosphoethanolamine) | Sn-Glycero-3-phosphoethanolamine + H2O → Ethanolamine + Glycerol 3-phosphate + H+ | periplasm | 3.1.4.2, 3.1.4.46 | - | -
Phospholipase A2 (phosphatidylethanolamine, n-C14:1) (periplasm) | H2O + Phosphatidylethanolamine (ditetradec-7-enoyl, n-C14:1) → 1-Acyl-sn-glycero-3-phosphoethanolamine (n-C14:1) + H+ + Tetradecenoate (n-C14:1) | periplasm | - | - | -
Lysophospholipase L1 (2-acylglycerophosphoethanolamine, n-C14:1) (periplasm) | 1-Acyl-sn-glycero-3-phosphoethanolamine (n-C14:1) + H2O → Sn-Glycero-3-phosphoethanolamine + H+ + Tetradecenoate (n-C14:1) | periplasm | - | - | -

Subsystem: Glycerophospholipid metabolism